TCA Cycle in Staphylococcus aureus subsp. aureus MW2
Subsystem of Staphylococcus aureus subsp. aureus MW2 SEED model (ModelSEED/ProjectNotebooks), a genome-scale metabolic model of Staphylococcus aureus subsp. aureus MW2. It holds 14 reactions and 15 genes.

reaction | equation | compartment | EC | gene rule | PMID
rxn00799: (S)-Malate hydro-lyase | L-Malate <-> H2O + Fumarate | cytosol | 4.2.1.2 | peg.1792 | -
rxn00285: Succinate:CoA ligase (ADP-forming) | ATP + CoA + Succinate <-> ADP + Phosphate + Succinyl-CoA | cytosol | 6.2.1.5 | peg.1128 and peg.1129 and peg.1128 | -
rxn05939: 2-oxoglutarate synthase (rev) | CO2 + H+ + Succinyl-CoA + Reducedferredoxin <-> CoA + 2-Oxoglutarate + Oxidizedferredoxin | cytosol | 1.2.7.3 | peg.1172 | -
rxn00441: 2-Oxoglutarate:Thiamin diphosphate 2-oxidoreductase(decarboxylating | 2-Oxoglutarate + TPP + H+ -> CO2 + 3-Carboxy-1-hydroxypropyl-ThPP | cytosol | 1.2.4.2 | peg.1303 | -
rxn02376: 3-Carboxy-1-hydroxypropyl-ThPP:lipoamde | Lipoamide + 3-Carboxy-1-hydroxypropyl-ThPP <-> TPP + S-Succinyldihydrolipoamide | cytosol | 1.2.4.2 | peg.1303 | -
rxn01872: succinyl-CoA:enzyme N6-(dihydrolipoyl)lysine S-succinyltransferase | Succinyl-CoA + Dihydrolipoamide <-> CoA + S-Succinyldihydrolipoamide | cytosol | 2.3.1.61 | peg.1302 | -
rxn01241: Dihydrolipoamide:NAD+ oxidoreductase | NAD + Dihydrolipoamide <-> NADH + H+ + Lipoamide | cytosol | 1.8.1.4 | peg.976 and peg.977 and peg.976 and peg.977 and peg.978 and peg.976 and peg.977 and peg.978 and peg.979 and peg.976 | -
rxn00935: (S)-Malate:(acceptor) oxidoreductase | FAD + L-Malate <-> Oxaloacetate + FADH2 | cytosol | 1.1.99.16 | (peg.2526) or (peg.2286) | -
rxn00256: Citrate oxaloacetate-lyase ((pro-3S)-CH2COO- -> acetyl-CoA) | H2O + Acetyl-CoA + Oxaloacetate -> CoA + H+ + Citrate | cytosol | 2.3.3.1 | peg.1639 | -
rxn00973: citrate hydro-lyase | Citrate <-> Isocitrate | cytosol | 4.2.1.3 | peg.1237 | -
rxn01387: Isocitrate:NADP+ oxidoreductase (decarboxylating) | NADP + Isocitrate <-> NADPH + H+ + Oxalosuccinate | cytosol | 1.1.1.42 | peg.1638 | -
rxn00199: Oxalosuccinate:NADP+ oxidoreductase (decarboxylating) | H+ + Oxalosuccinate -> CO2 + 2-Oxoglutarate | cytosol | 1.1.1.42 | peg.1638 | -
rxn01388: isocitrate hydro-lyase | Isocitrate <-> H2O + cis-Aconitate | cytosol | 4.2.1.3 | peg.1237 | -
rxn00974: citrate hydro-lyase | Citrate <-> H2O + cis-Aconitate | cytosol | 4.2.1.3 | peg.1237 | -